One subsystem of Gut microbiome atlas model msp_1584, a genome-scale metabolic model of Pseudoflavonifractor capillosus (metagenomic species pangenome msp_1584): 4 reactions.
The model file names no subsystems; reactions are grouped by the subsystem or pathway that their identifiers have in BiGG, VMH, KEGG or MetaCyc, so a group may be only a fragment of its pathway.

1. D-Fructose-6-phosphate D-erythrose-4-phosphate-lyase, EC 4.1.2.9, 4.1.2.22
   Phosphate + H+ + D-fructose-6-phosphate → H2O + Acetylphosphate + D-Erythrose4-phosphate  (cytosol)

2. D-Fructose 6-phosphate:D-glyceraldehyde-3-phosphate glycolaldehyde, EC 2.2.1.1
   D-fructose-6-phosphate + Glyceraldehyde3-phosphate ⇌ D-Xylulose5-phosphate + D-Erythrose4-phosphate  (cytosol)

3. Sedoheptulose 1,7-bisphosphate D-glyceraldehyde-3-phosphate-lyase, EC 4.1.2.13
   Sedoheptulose 1,7-bisphosphate ⇌ Glycerone-phosphate + D-Erythrose4-phosphate  (cytosol)

4. ATP:sedoheptulose 7-phosphate, EC 2.7.1.14
   ATP + Volemulose → ADP + Sedoheptulose7-phosphate  (cytosol)

Subsystem: Carbon fixation in photosynthetic organisms